One subsystem of Path2Models BMID000000141717, a genome-scale metabolic model of Flavobacterium branchiophilum (strain FL-15): 18 reactions and 28 genes.
The model assigns no subsystems; reactions are grouped by the KEGG pathway of their KEGG reaction, so a group may be only a fragment of its pathway. Arrows are two-way because the pipeline did not curate directions.

1. pyruvate:pyruvate acetaldehydetransferase (decarboxylating), EC 2.2.1.6, 4.1.3.18
   H(+) + 2 pyruvate ⇌ CO(2) + 2-acetyllactate  (intracellular)
   Genes: FBFL15_0831 or FBFL15_0832 or MetaCyc_GHGD_831_MONOMER or MetaCyc_GHGD_832_MONOMER

2. 2,3-Dihydroxy-3-methylbutanoate:NADP+ oxidoreductase (isomerizing), EC 1.1.1.86
   H(+) + 2-acetyllactate + NADPH ⇌ NADP(+) + 2,3-dihydroxy-3-methylbutanoate  (intracellular)
   Genes: FBFL15_1346 or MetaCyc_GHGD_1346_MONOMER

3. 2,3-Dihydroxy-3-methylbutanoate hydro-lyase, EC 4.2.1.9
   2,3-dihydroxy-3-methylbutanoate ⇌ H2O + 3-methyl-2-oxobutanoate  (intracellular)
   Genes: FBFL15_0833 or MetaCyc_GHGD_833_MONOMER

4. L-Valine:2-oxoglutarate aminotransferase, EC 2.6.1.42, 2.6.1.6
   3-methyl-2-oxobutanoate + L-glutamate ⇌ L-valine zwitterion + 2-oxoglutarate  (intracellular)
   Genes: FBFL15_1070 or FBFL15_1499 or FBFL15_2271 or MetaCyc_GHGD_1070_MONOMER or MetaCyc_GHGD_1499_MONOMER or MetaCyc_GHGD_2271_MONOMER

5. 5,10-Methylenetetrahydrofolate:3-methyl-2-oxobutanoate hydroxymethyltransferase, EC 2.1.2.11
   (6R)-5,10-methylenetetrahydrofolate + H2O + 3-methyl-2-oxobutanoate ⇌ (6S)-5,6,7,8-tetrahydrofolate + 2-dehydropantoate  (intracellular)
   Genes: FBFL15_1536 or MetaCyc_GHGD_1536_MONOMER

6. (R)-Pantoate:NADP+ 2-oxidoreductase, EC 1.1.1.169
   H(+) + NADPH + 2-dehydropantoate ⇌ NADP(+) + (R)-pantoate  (intracellular)

7. (R)-Pantoate:beta-alanine ligase (AMP-forming), EC 6.3.2.1
   H(+) + diphosphate(3-) + AMP + (R)-pantothenate ⇌ beta-alanine zwitterion + ATP + (R)-pantoate  (intracellular)
   Genes: FBFL15_0296 or MetaCyc_GHGD_296_MONOMER

8. L-aspartate 1-carboxy-lyase (beta-alanine-forming), EC 4.1.1.11, 4.1.1.15
   H(+) + L-aspartate(1-) ⇌ CO(2) + beta-alanine zwitterion  (intracellular)
   Genes: FBFL15_0297 or MetaCyc_GHGD_297_MONOMER

9. Pantothenate amidohydrolase, EC 3.5.1.22
   H2O + (R)-pantothenate ⇌ beta-alanine zwitterion + (R)-pantoate  (intracellular)
   Genes: FBFL15_0296

10. N-[(R)-4'-Phosphopantothenoyl]-L-cysteine carboxy-lyase, EC 4.1.1.36
   H(+) + N-[(R)-4-phosphonatopantothenoyl]-L-cysteinate ⇌ CO(2) + D-pantetheine 4'-phosphate  (intracellular)
   Genes: FBFL15_1853 or MetaCyc_GHGD_1853_MONOMER

11. ATP:pantothenate 4'-phosphotransferase, EC 2.7.1.33, 2.7.1.34
   H(+) + D-pantetheine 4'-phosphate + ADP ⇌ pantetheine + ATP  (intracellular)
   Genes: FBFL15_0174

12. ATP:pantetheine-4'-phosphate adenylyltransferase, EC 2.7.7.3
   H(+) + ATP + D-pantetheine 4'-phosphate ⇌ diphosphate(3-) + 3'-dephospho-CoA(2-)  (intracellular)
   Genes: FBFL15_1730 or MetaCyc_GHGD_1730_MONOMER

13. ATP:dephospho-CoA 3'-phosphotransferase, EC 2.7.1.24
   H(+) + CoA + ADP ⇌ ATP + 3'-dephospho-CoA(2-)  (intracellular)
   Genes: FBFL15_1847 or MetaCyc_GHGD_1847_MONOMER

14. Dephospho-CoA nucleotidohydrolase, EC 3.6.1.9
   H2O + 3'-dephospho-CoA(2-) ⇌ 2 H(+) + AMP + D-pantetheine 4'-phosphate  (intracellular)
   Genes: FBFL15_1730

15. (R)-4'-Phosphopantothenate:L-cysteine ligase, EC 6.3.2.5
   H(+) + diphosphate(3-) + AMP + N-[(R)-4-phosphonatopantothenoyl]-L-cysteinate ⇌ ATP + (R)-4'-phosphopantothenate + L-cysteine zwitterion  (intracellular)
   Genes: FBFL15_1853

16. (R)-4'-Phosphopantothenate:L-cysteine ligase, EC 6.3.2.5
   (R)-4'-phosphopantothenate + L-cysteine zwitterion + CTP(3-) ⇌ H(+) + diphosphate(3-) + CMP + N-[(R)-4-phosphonatopantothenoyl]-L-cysteinate  (intracellular)
   Genes: FBFL15_1853 or MetaCyc_GHGD_1853_MONOMER

17. ATP:pantothenate 4'-phosphotransferase, EC 2.7.1.33
   H(+) + N-[(R)-4-phosphonatopantothenoyl]-L-cysteinate + ADP ⇌ ATP + N-[(R)-pantothenoyl]-L-cysteinate  (intracellular)
   Genes: FBFL15_0174

18. ATP:pantothenate 4'-phosphotransferase, EC 2.7.1.33
   H(+) + (R)-4'-phosphopantothenate + ADP ⇌ ATP + (R)-pantothenate  (intracellular)
   Genes: FBFL15_0174 or MetaCyc_GHGD_174_MONOMER

Subsystem: Pantothenate and CoA biosynthesis